Cardiolipin Biosynthesis CL(11:0/i-15:0/24:0/i-24:0) (SMP0262411)

Organism: Mus musculus
Category: Metabolite Pathway / Metabolic

Description
Cardiolipin (CL) is an important component of the inner mitochondrial membrane where it constitutes about 20% of the total lipid composition. It is essential for the optimal function of numerous enzymes that are involved in mitochondrial energy metabolism (Wikipedia). Cardiolipin biosynthesis occurs mainly in the mitochondria, but there also exists an alternative synthesis route for CDP-diacylglycerol that takes place in the endoplasmic reticulum. This second route may supplement this pathway. All membrane-localized enzymes are coloured dark green in the image. First, dihydroxyacetone phosphate (or glycerone phosphate) from glycolysis is used by the cytosolic enzyme glycerol-3-phosphate dehydrogenase [NAD(+)] to synthesize sn-glycerol 3-phosphate. Second, the mitochondrial outer membrane enzyme glycerol-3-phosphate acyltransferase esterifies an acyl-group to the sn-1 position of sn-glycerol 3-phosphate to form 1-acyl-sn-glycerol 3-phosphate (lysophosphatidic acid or LPA). Third, the enzyme 1-acyl-sn-glycerol-3-phosphate acyltransferase converts LPA into phosphatidic acid (PA or 1,2-diacyl-sn-glycerol 3-phosphate) by esterifying an acyl-group to the sn-2 position of the glycerol backbone. PA is then transferred to the inner mitochondrial membrane to continue cardiolipin synthesis. Fourth, magnesium-dependent phosphatidate cytidylyltransferase catalyzes the conversion of PA into CDP-diacylglycerol. Fifth, CDP-diacylglycerol--glycerol-3-phosphate 3-phosphatidyltransferase synthesizes phosphatidylglycerophosphate (PGP). Sixth, phosphatidylglycerophosphatase and protein-tyrosine phosphatase dephosphorylates PGP to form phosphatidylglycerol (PG). Last, cardiolipin synthase catalyzes the synthesis of cardiolipin by transferring a phosphatidyl group from a second CDP-diacylglycerol to PG. It requires a divalent metal cation cofactor.

Reactions among these elements
1. Dihydroxyacetone phosphate + NADH => Glycerol 3-phosphate + NAD; catalysed by Glycerol-3-phosphate dehydrogenase [NAD(+)], cytoplasmic (Gpd1)

Proteins
Glycerol-3-phosphate dehydrogenase [NAD(+)], cytoplasmic (Gpd1, P13707); Glycerol-3-phosphate dehydrogenase [NAD(+)], cytoplasmic (Gpd1, Q5DTS5); 1-Acyl-sn-glycerol-3-phosphate acyltransferase epsilon (Agpat5, Q9D1E8); 1-acyl-sn-glycerol-3-phosphate acyltransferase epsilon (Agpat5, Q8CGN6); Phosphatidate cytidylyltransferase 2 (Cds2, Q99L43); Phosphatidate cytidylyltransferase 2 (Cds2, Q6NSU1); CDP-diacylglycerol--glycerol-3-phosphate 3-phosphatidyltransferase, mitochondrial (Pgs1, Q8BHF7); CDP-diacylglycerol--glycerol-3-phosphate 3-phosphatidyltransferase, mitochondrial (Pgs1, Q8R4R7); Phosphatidylglycerophosphatase and protein-tyrosine phosphatase 1 (Ptpmt1, Q66GT5); Phosphatidylglycerophosphatase and protein-tyrosine phosphatase 1 (Ptpmt1, Q9D622); Glycerol-3-phosphate acyltransferase

Genes in the diagram
Gpam

Metabolites
Coenzyme A; Cytidine monophosphate; Cytidine triphosphate; Dihydroxyacetone phosphate; Glycerol 3-phosphate; Hydrogen Ion; Isopentadecanoyl-CoA; NAD; NADH; PG(16:0/16:0); Phosphate; Pyrophosphate; Undecanoyl-CoA; Water

References
PMID 3027100, PMID 3755721, PMID 3015943, PMID 1721057, PMID 16682971, PMID 16141072